Limonene and pinene degradation in Bordetella bronchialis
Subsystem of 463025.4 (emmamglass/ProbioticsAndWomensHealth), a genome-scale metabolic model of Bordetella bronchialis. It holds 9 reactions and 20 genes.
The model file names no subsystems; reactions are grouped by the subsystem or pathway that their identifiers have in BiGG, VMH, KEGG or MetaCyc, so a group may be only a fragment of its pathway.
Identifiers like bbro:BAU06_17105 are KEGG genes, often of other species, which seem to stand in for this genome's matching genes.

1. cis-2-Methyl-5-isopropylhexa-2,5-dienoyl-CoA hydro-lyase (rxn04274_c), EC 4.2.1.17
   cis-2-Methyl-5-isopropylhexa-2,5-dienoyl-CoA + H2O <-> 3-Hydroxy-2,6-dimethyl-5-methylene-heptanoyl-CoA  (cytosol)
   Genes: bbro:BAU06_17105 or bfz:BAU07_22290 or bbro:BAU06_23680 or mesp:C1M53_19125 or lyg:C1N55_15560 or axo:NH44784_061271 or bbro:BAU06_06035 or bgm:CAL15_10890

2. trans-2-Methyl-5-isopropylhexa-2,5-dienoyl-CoA hydro-lyase (rxn04275_c), EC 4.2.1.17
   trans-2-Methyl-5-isopropylhexa-2,5-dienoyl-CoA + H2O <-> 3-Hydroxy-2,6-dimethyl-5-methylene-heptanoyl-CoA  (cytosol)
   Genes: bbro:BAU06_17105 or bfz:BAU07_22290 or bbro:BAU06_23680 or mesp:C1M53_19125 or lyg:C1N55_15560 or axo:NH44784_061271 or bbro:BAU06_06035 or bgm:CAL15_10890

3. Perillyl-alcohol:NAD+ oxidoreductase (rxn02772_c), EC 1.1.1.144
   Perillyl alcohol + NAD <-> Perillaldehyde + NADH + H+  (cytosol)
   Genes: ag:AAC25032

4. Aldehyde:NAD+ oxidoreductase (rxn04234_c), EC 1.2.1.3
   H2O + NAD + Perillaldehyde <-> Perillic acid + NADH + 2 H+  (cytosol)
   Genes: psul:AU252_01555 or bbro:BAU06_00435 or cnc:CNE_BB1p05400

5. 4-isopropenyl-7-methyloxepan-2-one lactonohydrolase (rxn14136_c), EC 3.1.1.83
   (4S,7R)-4-Isopropenyl-7-methyl-2-oxo-oxepanone + H2O -> (3S)-6-Hydroxy-3-isopropenyl-heptanoate + H+  (cytosol)
   Genes: brk:CWS35_14895 or kphy:AOZ06_24390 or dsu:Dsui_1821 or pmob:HG718_09215 or lmoi:VV02_08280 or lmoi:VV02_16325 or bgd:bgla_1g34550

6. limonene,NADPH:oxygen oxidoreductase (rxn16230_c), EC 1.14.13.107
   (+)-Limonene + NADPH + O2 + H+ -> Limonene oxide + H2O + NADP  (cytosol)
   Genes: rhod:AOT96_03410

7. (S)-limonene,NADH:oxygen oxidoreductase (rxn16222_c), EC 1.14.13.107
   NADH + O2 + H+ + Limonene -> (4S)-Limonene-1,2-epoxide + H2O + NAD  (cytosol)
   Genes: rhod:AOT96_03410

8. Limonene 1,2-Monooxygenase (rxn04264_c), EC 1.14.13.107
   NADH + O2 + H+ + (+)-Limonene -> H2O + NAD + Limonene oxide  (cytosol)
   Genes: rhod:AOT96_03410

9. (S)-limonene,NADPH:oxygen oxidoreductase (rxn16226_c), EC 1.14.13.107
   NADPH + O2 + H+ + Limonene -> H2O + NADP + (4S)-Limonene-1,2-epoxide  (cytosol)
   Genes: rhod:AOT96_03410